One subsystem of Path2Models BMID000000142798, a genome-scale metabolic model of Enterobacter cloacae subsp. cloacae ENHKU01: 99 reactions and 83 genes.
The model assigns no subsystems; reactions are grouped by the KEGG pathway of their KEGG reaction, so a group may be only a fragment of its pathway. Arrows are two-way because the pipeline did not curate directions.

1. ATP:pyruvate 2-O-phosphotransferase, EC 2.7.1.40
   pyruvate + ATP <=> H(+) + ADP + phosphoenolpyruvate  (intracellular)
   Genes: ECENHK_09430 or ECENHK_13645 or ECENHK_16445 or ECENHK_09285

2. GTP:pyruvate 2-O-phosphotransferase, EC 2.7.1.40
   H(+) + pyruvate + GTP <=> H(+) + GDP(2-) + phosphoenolpyruvate  (intracellular)
   Genes: ECENHK_09430 or ECENHK_13645 or ECENHK_16445

3. 2'-Deoxyguanosine 5'-diphosphate:oxidized-thioredoxin 2'-oxidoreductase, EC 1.17.4.1
   thioredoxin + GDP(2-) <=> thioredoxin disulfide + H2O + dGDP  (intracellular)
   Genes: ECENHK_15295 or ECENHK_15300 or ECENHK_17325 or ECENHK_17330

4. ATP:dGMP phosphotransferase, EC 2.7.4.12, 2.7.4.8
   dGDP + ADP <=> ATP + dGMP(2-)  (intracellular)
   Genes: ECENHK_00645

5. 2'-Deoxyguanosine 5'-monophosphate phosphohydrolase, EC 3.1.3.2, 3.1.3.31, 3.1.3.5, 3.1.3.6, 3.6.1.11
   H2O + dGMP(2-) <=> 2'-deoxyguanosine + phosphate  (intracellular)
   Genes: ECENHK_03290 or ECENHK_05400 or ECENHK_15495 or ECENHK_17700

6. Deoxyguanosine:orthophosphate ribosyltransferase, EC 2.4.2.1, 2.4.2.4
   guanine + 2-deoxy-alpha-D-ribose 1-phosphate(2-) <=> 2'-deoxyguanosine + phosphate  (intracellular)
   Genes: ECENHK_03345

7. dGTP triphosphohydrolase, EC 3.1.5.1
   H2O + dGTP(3-) <=> H(+) + triphosphate(4-) + 2'-deoxyguanosine  (intracellular)
   Genes: ECENHK_04255

8. ATP:deoxyguanosine 5'-phosphotransferase, EC 2.7.1.113, 2.7.1.74
   H(+) + dGMP(2-) + ADP <=> ATP + 2'-deoxyguanosine  (intracellular)
   Genes: ECENHK_03290 or ECENHK_05400 or ECENHK_15495 or ECENHK_17700

9. 2'-Deoxyguanosine 5'-triphosphate diphosphohydrolase, EC 3.5.4.25, 3.6.1.-, 3.6.1.19, 3.6.1.23, 3.6.1.55, 3.6.1.56
   H2O + dGTP(3-) <=> H(+) + diphosphate(3-) + dGMP(2-)  (intracellular)
   Genes: ECENHK_18600

10. 5-phosphoribosylamine:diphosphate phospho-alpha-D-ribosyltransferase (glutamate-amidating), EC 2.4.2.14
   H2O + L-glutamine zwitterion + 5-phosphoribosyl diphosphate <=> diphosphate(3-) + 5-phosphonato-D-ribosylaminium(1-) + L-glutamate  (intracellular)
   Genes: ECENHK_15640

11. Xanthosine-5'-phosphate:L-glutamine amido-ligase (AMP-forming), EC 6.3.4.1, 6.3.5.2
   H2O + 5'-xanthylate(2-) + ATP + L-glutamine zwitterion <=> 2 H(+) + diphosphate(3-) + GMP(3-) + AMP + L-glutamate  (intracellular)
   Genes: ECENHK_16370

12. 5'-Phosphoribosylformylglycinamide:L-glutamine amido-ligase (ADP-forming), EC 6.3.5.3
   H2O + ATP + L-glutamine zwitterion + N(2)-formyl-N(1)-(5-phospho-D-ribosyl)glycinamide(2-) <=> H(+) + 2-(Formamido)-N1-(5-prime-phosphoribosyl)acetamidine + ADP + L-glutamate + phosphate  (intracellular)
   Genes: ECENHK_16620

13. 2-(Formamido)-N1-(5-phosphoribosyl)acetamidine cyclo-ligase (ADP-forming), EC 6.3.3.1
   H(+) + ATP + 2-(Formamido)-N1-(5-prime-phosphoribosyl)acetamidine <=> H(+) + 5-amino-1-(5-phosphonato-D-ribosyl)imidazol-3-ium + ADP + phosphate  (intracellular)
   Genes: ECENHK_16260

14. 5-amino-1-(5-phospho-D-ribosyl)imidazole:carbon-dioxide ligase (ADP-forming), EC 6.3.4.18
   2 H(+) + 5-carboxylatoamino-1-(5-O-phosphonato-D-ribosyl)imidazole(3-) + ADP + phosphate <=> ATP + 5-amino-1-(5-phosphonato-D-ribosyl)imidazol-3-ium + bicarbonate  (intracellular)
   Genes: ECENHK_05480

15. inosine-5'-phosphate:NADP+ oxidoreductase (aminating), EC 1.6.6.8, 1.7.1.7
   2 H(+) + GMP(3-) + NADPH <=> IMP(2-) + NH4(+) + NADP(+)  (intracellular)
   Genes: ECENHK_03915

16. IMP:L-aspartate ligase (GDP-forming), EC 6.3.4.4
   H(+) + IMP(2-) + L-aspartate(1-) + GTP <=> 2 H(+) + GDP(2-) + N(6)-(1,2-dicarboxylatoethyl)-AMP(4-) + phosphate  (intracellular)
   Genes: ECENHK_02095

17. N6-(1,2-dicarboxyethyl)AMP AMP-lyase (fumarate-forming), EC 4.3.2.2
   AMP + fumarate(2-) <=> N(6)-(1,2-dicarboxylatoethyl)-AMP(4-)  (intracellular)
   Genes: ECENHK_08770

18. ATP:GMP phosphotransferase, EC 2.7.4.8
   H(+) + GMP(3-) + ATP <=> GDP(2-) + ADP  (intracellular)
   Genes: ECENHK_00645

19. polyribonucleotide:phosphate guanylyltransferase, EC 2.7.7.8
   A 3'-phosphopolynucleotide + phosphate <=> GDP(2-) + A 3'-phosphopolynucleotide  (intracellular)
   Genes: ECENHK_19545

20. polyribonucleotide:phosphate adenylyltransferase, EC 2.7.7.8
   A 3'-phosphopolynucleotide + phosphate <=> A 3'-phosphopolynucleotide + ADP  (intracellular)
   Genes: ECENHK_19545

21. ATP:polynucleotide adenylyltransferase, EC 2.7.7.19, 2.7.7.48, 2.7.7.6
   ATP + A 3'-phosphopolynucleotide <=> diphosphate(3-) + A 3'-phosphopolynucleotide  (intracellular)
   Genes: ECENHK_00640 or ECENHK_01165 or ECENHK_01170 or ECENHK_20180

22. GTP:RNA guanylyltransferase (DNA-directed), EC 2.7.7.48, 2.7.7.6
   A 3'-phosphopolynucleotide + GTP <=> diphosphate(3-) + A 3'-phosphopolynucleotide  (intracellular)
   Genes: ECENHK_00640 or ECENHK_01165 or ECENHK_01170 or ECENHK_20180

23. ATP diphosphate-lyase (cyclizing; 3',5'-cyclic-AMP-forming), EC 4.6.1.1
   ATP <=> diphosphate(3-) + 3',5'-cyclic AMP(1-)  (intracellular)
   Genes: ECENHK_21340

24. Deoxyadenosine 5'-triphosphate:DNA deoxynucleotidyltransferase (DNA-directed), EC 2.7.7.7
   diphosphate(3-) + DNA <=> dATP + DNA  (intracellular)
   Genes: ECENHK_00245 or ECENHK_03280 or ECENHK_04370 or ECENHK_04500 or ECENHK_05355 or ECENHK_06355 or ECENHK_08600 or ECENHK_13595 or ECENHK_19785 or ECENHK_22005

25. 2'-Deoxyadenosine 5'-triphosphate:oxydized-thioredoxin 2'-oxidoreductase, EC 1.17.4.2
   thioredoxin + ATP <=> thioredoxin disulfide + H2O + dATP  (intracellular)
   Genes: ECENHK_02470

26. ATP:dADP phosphotransferase, EC 2.7.4.6
   ATP + dADP <=> dATP + ADP  (intracellular)
   Genes: ECENHK_16445 or ECENHK_09430 or ECENHK_13645

27. dATP:pyruvate 2-O-phosphotransferase, EC 2.7.1.40
   pyruvate + dATP <=> H(+) + dADP + phosphoenolpyruvate  (intracellular)
   Genes: ECENHK_09430 or ECENHK_13645 or ECENHK_16445

28. 2'-Deoxyadenosine 5'-diphosphate:oxidized-thioredoxin 2'-oxidoreductase, EC 1.17.4.1
   thioredoxin + ADP <=> thioredoxin disulfide + H2O + dADP  (intracellular)
   Genes: ECENHK_15295 or ECENHK_15300 or ECENHK_17325 or ECENHK_17330

29. ATP:dAMP phosphotransferase, EC 2.7.4.11, 2.7.4.3
   dADP + ADP <=> ATP + dAMP  (intracellular)
   Genes: ECENHK_05375

30. 2'-Deoxyadenosine 5'-monophosphate phosphohydrolase, EC 3.1.3.5
   H2O + dAMP <=> 2'-deoxyadenosine + phosphate  (intracellular)
   Genes: ECENHK_03290 or ECENHK_05400 or ECENHK_15495 or ECENHK_17700

31. Deoxyadenosine aminohydrolase, EC 3.5.4.17, 3.5.4.4
   H(+) + H2O + 2'-deoxyadenosine <=> NH4(+) + 2'-deoxyinosine  (intracellular)
   Genes: ECENHK_09700

32. Deoxyinosine:orthophosphate ribosyltransferase, EC 2.4.2.1, 2.4.2.4
   hypoxanthine + 2-deoxy-alpha-D-ribose 1-phosphate(2-) <=> phosphate + 2'-deoxyinosine  (intracellular)
   Genes: ECENHK_03345

33. Adenosine aminohydrolase, EC 3.5.4.4
   H(+) + H2O + adenosine <=> NH4(+) + inosine  (intracellular)
   Genes: ECENHK_09700

34. ATP:inosine 5'-phosphotransferase, EC 2.7.1.73
   H(+) + IMP(2-) + ADP <=> ATP + inosine  (intracellular)
   Genes: ECENHK_05385

35. Inosine 5'-monophosphate phosphohydrolase, EC 3.1.3.1, 3.1.3.31, 3.1.3.5
   inosine + phosphate <=> IMP(2-) + H2O  (intracellular)
   Genes: ECENHK_03290 or ECENHK_05400 or ECENHK_15495 or ECENHK_17700

36. IMP:NAD+ oxidoreductase, EC 1.1.1.205
   H(+) + NADH(2-) + 5'-xanthylate(2-) <=> IMP(2-) + H2O + NAD(+)  (intracellular)
   Genes: ECENHK_16375

37. IMP:diphosphate phospho-D-ribosyltransferase, EC 2.4.2.8
   hypoxanthine + 5-phosphoribosyl diphosphate <=> diphosphate(3-) + IMP(2-)  (intracellular)
   Genes: ECENHK_04065

38. Inosine 5'-triphosphate pyrophosphohydrolase, EC 3.6.1.-, 3.6.1.19, 3.6.1.8
   H2O + ITP(3-) <=> H(+) + diphosphate(3-) + IMP(2-)  (intracellular)
   Genes: ECENHK_17810 or ECENHK_18600

39. IMP 1,2-hydrolase (decyclizing), EC 2.1.2.3, 3.5.4.10
   IMP(2-) + H2O <=> 5-formamido-1-(5-phospho-D-ribosyl)imidazole-4-carboxamide(2-)  (intracellular)
   Genes: ECENHK_01260

40. 10-Formyltetrahydrofolate:5'-phosphoribosyl-5-amino-4-imidazolecarboxamide formyltransferase, EC 2.1.2.3
   10-formyltetrahydrofolate(2-) + 5-amino-1-(5-phospho-D-ribosyl)imidazole-4-carboxamide(2-) <=> 5-formamido-1-(5-phospho-D-ribosyl)imidazole-4-carboxamide(2-) + (6S)-5,6,7,8-tetrahydrofolate  (intracellular)
   Genes: ECENHK_01260 or ECENHK_13620 or ECENHK_16265

41. 5-formaminoimidazole-4-carboxamide-1-beta-D-ribofuranosyl 5'-monophosphate synthetase, EC 6.3.4.-
   ATP + 5-amino-1-(5-phospho-D-ribosyl)imidazole-4-carboxamide(2-) + formate <=> 5-formamido-1-(5-phospho-D-ribosyl)imidazole-4-carboxamide(2-) + ADP + phosphate  (intracellular)
   Genes: ECENHK_01260

42. 10-Formyltetrahydrofolate:5'-phosphoribosylglycinamide formyltransferase, EC 2.1.2.2
   H(+) + N(2)-formyl-N(1)-(5-phospho-D-ribosyl)glycinamide(2-) + (6S)-5,6,7,8-tetrahydrofolate <=> 10-formyltetrahydrofolate(2-) + N(1)-(5-phospho-D-ribosyl)glycinamide(1-)  (intracellular)
   Genes: ECENHK_13620 or ECENHK_16265 or ECENHK_01260

43. 5-Phospho-D-ribosylamine:glycine ligase (ADP-forming), EC 6.3.4.13
   H(+) + N(1)-(5-phospho-D-ribosyl)glycinamide(1-) + ADP + phosphate <=> glycine + ATP + 5-phosphonato-D-ribosylaminium(1-)  (intracellular)
   Genes: ECENHK_01255

44. 5'-Inosinate phosphoribohydrolase, EC 3.2.2.12
   hypoxanthine + D-ribose 5-phosphate <=> IMP(2-) + H2O  (intracellular)
   Genes: ECENHK_04065

45. AMP:diphosphate phospho-D-ribosyltransferase, EC 2.4.2.7, 2.4.2.8
   adenine + 5-phosphoribosyl diphosphate <=> diphosphate(3-) + AMP  (intracellular)
   Genes: ECENHK_05350

46. Xanthosine-5'-phosphate:ammonia ligase (AMP-forming), EC 6.3.4.1, 6.3.5.2
   2 H(+) + diphosphate(3-) + GMP(3-) + AMP <=> NH4(+) + 5'-xanthylate(2-) + ATP  (intracellular)
   Genes: ECENHK_16370

47. Guanine aminohydrolase, EC 3.5.4.3
   H(+) + H2O + guanine <=> NH4(+) + 9H-xanthine  (intracellular)
   Genes: ECENHK_08010

48. Urea amidohydrolase, EC 3.5.1.5
   2 H(+) + urea + H2O <=> CO(2) + 2 NH4(+)  (intracellular)
   Genes: ECENHK_19045 or ECENHK_19050 or ECENHK_19055

49. ATP:carbamate phosphotransferase, EC 2.7.2.2
   2 H(+) + carbamoyl phosphate(2-) + ADP <=> CO(2) + NH4(+) + ATP  (intracellular)
   Genes: ECENHK_02560 or ECENHK_17245

50. 2-oxo-4-hydroxy-4-carboxy-5-ureidoimidazoline decarboxylase, EC 4.1.1.-, 4.1.1.n1
   H(+) + 5-hydroxy-2-oxo-4-ureido-2,5-dihydro-1H-imidazole-5-carboxylate <=> CO(2) + Allantoin  (intracellular)
   Genes: ECENHK_08000

51. Allantoin amidohydrolase, EC 3.5.2.5
   H2O + Allantoin <=> H(+) + allantoate  (intracellular)
   Genes: ECENHK_08030

52. (S)(+)-Allantoin racemase, EC 5.1.99.3
   Allantoin <=> Allantoin  (intracellular)
   Genes: ECENHK_08025

53. Xanthosine:orthophosphate ribosyltransferase, EC 2.4.2.-, 2.4.2.1
   9H-xanthine + alpha-D-ribose 1-phosphate(2-) <=> xanthosine + phosphate  (intracellular)
   Genes: ECENHK_03345 or ECENHK_15990

54. Xanthosine 5'-phosphate phosphohydrolase, EC 3.1.3.5
   H2O + 5'-xanthylate(2-) <=> xanthosine + phosphate  (intracellular)
   Genes: ECENHK_03290 or ECENHK_05400 or ECENHK_15495 or ECENHK_17700

55. XMP:pyrophosphate phosphoribosyltransferase, EC 2.4.2.22, 2.4.2.8
   9H-xanthine + 5-phosphoribosyl diphosphate <=> diphosphate(3-) + 5'-xanthylate(2-)  (intracellular)
   Genes: ECENHK_04065 or ECENHK_04610

56. GMP:diphosphate 5-phospho-alpha-D-ribosyltransferase, EC 2.4.2.22, 2.4.2.7, 2.4.2.8
   guanine + 5-phosphoribosyl diphosphate <=> diphosphate(3-) + GMP(3-)  (intracellular)
   Genes: ECENHK_04065 or ECENHK_04610 or ECENHK_05350

57. Guanosine 5'-monophosphate phosphohydrolase, EC 3.1.3.1, 3.1.3.2, 3.1.3.25, 3.1.3.31, 3.1.3.5, 3.1.3.6, 3.6.1.11
   guanosine + phosphate <=> GMP(3-) + H2O  (intracellular)
   Genes: ECENHK_03290 or ECENHK_05400 or ECENHK_15495 or ECENHK_17700

58. ATP:guanosine 5'-phosphotransferase, EC 2.7.1.73
   H(+) + GMP(3-) + ADP <=> ATP + guanosine  (intracellular)
   Genes: ECENHK_05385

59. guanosine:phosphate alpha-D-ribosyltransferase, EC 2.4.2.1, 2.4.2.15
   guanine + alpha-D-ribose 1-phosphate(2-) <=> guanosine + phosphate  (intracellular)
   Genes: ECENHK_03345

60. GTP diphosphohydrolase (diphosphate-forming), EC 3.5.4.25, 3.6.1.19, 3.6.1.55, 3.6.1.8, 3.6.1.9
   H2O + GTP <=> H(+) + diphosphate(3-) + GMP(3-)  (intracellular)
   Genes: ECENHK_17810 or ECENHK_18600

61. Deoxyguanosine 5'-triphosphate:DNA deoxynucleotidyltransferase (DNA-directed), EC 2.7.7.7
   diphosphate(3-) + DNA <=> dGTP(3-) + DNA  (intracellular)
   Genes: ECENHK_00245 or ECENHK_03280 or ECENHK_04370 or ECENHK_04500 or ECENHK_05355 or ECENHK_06355 or ECENHK_08600 or ECENHK_13595 or ECENHK_19785 or ECENHK_22005

62. ATP:dGDP phosphotransferase, EC 2.7.4.6
   H(+) + ATP + dGDP <=> dGTP(3-) + ADP  (intracellular)
   Genes: ECENHK_16445 or ECENHK_09430 or ECENHK_13645

63. 2'-Deoxyguanosine 5'-triphosphate:oxydized-thioredoxin 2'-oxidoreductase, EC 1.17.4.2
   thioredoxin + GTP <=> thioredoxin disulfide + H2O + dGTP(3-)  (intracellular)
   Genes: ECENHK_02470

64. dGTP:pyruvate 2-O-phosphotransferase, EC 2.7.1.40
   pyruvate + dGTP(3-) <=> H(+) + dGDP + phosphoenolpyruvate  (intracellular)
   Genes: ECENHK_09430 or ECENHK_13645 or ECENHK_16445

65. ATP:sulfate adenylyltransferase, EC 2.7.7.4
   H(+) + ATP + sulfate <=> diphosphate(3-) + adenosine 5'-phosphosulfate  (intracellular)
   Genes: ECENHK_17735 or ECENHK_17740

66. ATP:adenylylsulfate 3'-phosphotransferase, EC 2.7.1.25
   H(+) + 3'-phosphoadenosine-5'-phosphosulfate + ADP <=> adenosine 5'-phosphosulfate + ATP  (intracellular)
   Genes: ECENHK_17730 or ECENHK_02260

67. XTP pyrophosphohydrolase, EC 3.6.1.-, 3.6.1.19
   H(+) + diphosphate(3-) + 5'-xanthylate(2-) <=> XTP(3-) + H2O  (intracellular)
   Genes: ECENHK_18600

68. ATP diphosphohydrolase (diphosphate-forming), EC 3.6.1.8, 6.5.1.1, 6.5.1.3
   H2O + ATP <=> H(+) + diphosphate(3-) + AMP  (intracellular)
   Genes: ECENHK_17810

69. 2'-Deoxyinosine-5'-triphosphate pyrophosphohydrolase, EC 3.6.1.-, 3.6.1.19
   dITP + H2O <=> H(+) + diphosphate(3-) + dIMP  (intracellular)
   Genes: ECENHK_18600

70. GTP diphosphate-lyase (cyclizing; 3',5'-cyclic-GMP-forming), EC 4.6.1.1, 4.6.1.2
   diphosphate(3-) + 3',5'-cyclic GMP(1-) <=> GTP  (intracellular)
   Genes: ECENHK_21340

71. 1-(5'-Phosphoribosyl)-5-amino-4-imidazolecarboxamide:pyrophosphate phosphoribosyltransferase, EC 2.4.2.7
   5-phosphoribosyl diphosphate + 5-amino-4-imidazolecarboxyamide <=> diphosphate(3-) + 5-amino-1-(5-phospho-D-ribosyl)imidazole-4-carboxamide(2-)  (intracellular)
   Genes: ECENHK_05350

72. 1-(5'-Phosphoribosyl)-5-amino-4-(N-succinocarboxamide)-imidazole AMP-lyase, EC 4.3.2.2
   (2S)-2-[5-amino-1-(5-O-phosphonato-beta-D-ribosyl)imidazole-4-carboxamido]succinate <=> 5-amino-1-(5-phospho-D-ribosyl)imidazole-4-carboxamide(2-) + fumarate(2-)  (intracellular)
   Genes: ECENHK_08770

73. urate,NADH:oxygen oxidoreductase (5-hydroxyisourate forming), EC 1.14.13.113
   H(+) + NADH(2-) + dioxygen + 7,9-dihydro-1H-purine-2,6,8(3H)-trione <=> 5-hydroxyisouric acid + H2O + NAD(+)  (intracellular)
   Genes: ECENHK_07995

74. 5-hydroxyisourate amidohydrolase, EC 3.5.2.17
   H(+) + 5-hydroxy-2-oxo-4-ureido-2,5-dihydro-1H-imidazole-5-carboxylate <=> 5-hydroxyisouric acid + H2O  (intracellular)
   Genes: ECENHK_00525 or ECENHK_08005

75. Urate:oxygen oxidoreductase, EC 1.7.3.3
   H2O + dioxygen + 7,9-dihydro-1H-purine-2,6,8(3H)-trione <=> 5-hydroxyisouric acid + hydrogen peroxide  (intracellular)
   Genes: ECENHK_07995

76. inosine:phosphate alpha-D-ribosyltransferase, EC 2.4.2.1, 2.4.2.15, 2.4.2.44
   hypoxanthine + alpha-D-ribose 1-phosphate(2-) <=> inosine + phosphate  (intracellular)
   Genes: ECENHK_03345

77. Deoxyadenosine:orthophosphate ribosyltransferase, EC 2.4.2.1, 2.4.2.4
   adenine + 2-deoxy-alpha-D-ribose 1-phosphate(2-) <=> 2'-deoxyadenosine + phosphate  (intracellular)
   Genes: ECENHK_03345

78. ATP:deoxyadenosine 5'-phosphotransferase, EC 2.7.1.74, 2.7.1.76
   H(+) + dAMP + ADP <=> ATP + 2'-deoxyadenosine  (intracellular)
   Genes: ECENHK_03290 or ECENHK_05400 or ECENHK_15495 or ECENHK_17700

79. ATP:GDP phosphotransferase, EC 2.7.4.6, 2.7.4.8
   H(+) + GTP + ADP <=> ATP + GDP(2-)  (intracellular)
   Genes: ECENHK_16445 or ECENHK_09430 or ECENHK_13645

80. ATP:D-ribose-5-phosphate diphosphotransferase, EC 2.7.6.1
   H(+) + AMP + 5-phosphoribosyl diphosphate <=> ATP + D-ribose 5-phosphate  (intracellular)
   Genes: ECENHK_13005

81. D-Ribose 1,5-phosphomutase, EC 5.4.2.2, 5.4.2.7
   alpha-D-ribose 1-phosphate(2-) <=> D-ribose 5-phosphate  (intracellular)
   Genes: ECENHK_03340 or ECENHK_06500

82. AMP phosphoribohydrolase, EC 3.2.2.4
   adenine + D-ribose 5-phosphate <=> AMP + H2O  (intracellular)
   Genes: ECENHK_14440

83. ADP-ribose ribophosphohydrolase, EC 3.6.1.-, 3.6.1.13, 3.6.1.21, 3.6.1.53
   H2O + ADP-D-ribose <=> 2 H(+) + AMP + D-ribose 5-phosphate  (intracellular)
   Genes: ECENHK_18945 or ECENHK_20675

84. 1-(5-Phosphoribosyl)-5-amino-4-carboxyimidazole:L-aspartate ligase (ADP-forming), EC 6.3.2.6
   H(+) + (2S)-2-[5-amino-1-(5-O-phosphonato-beta-D-ribosyl)imidazole-4-carboxamido]succinate + ADP + phosphate <=> ATP + L-aspartate(1-) + 5-amino-1-(5-phosphonato-D-ribosyl)imidazole-4-carboxylate  (intracellular)
   Genes: ECENHK_16175

85. 5-carboxyamino-1-(5-phospho-D-ribosyl)imidazole carboxymutase, EC 5.4.99.18
   5-amino-1-(5-phosphonato-D-ribosyl)imidazole-4-carboxylate <=> 5-carboxylatoamino-1-(5-O-phosphonato-D-ribosyl)imidazole(3-)  (intracellular)
   Genes: ECENHK_05485

86. ATP:ADP phosphatransferase, EC 2.4.2.12, 2.7.4.6, 3.6.4.10
   ATP + ADP <=> ATP + ADP  (intracellular)
   Genes: ECENHK_16445 or ECENHK_09430 or ECENHK_13645

87. ATP:AMP phosphotransferase, EC 2.7.4.3
   AMP + ATP <=> 2 ADP  (intracellular)
   Genes: ECENHK_05375

88. ATP:IDP phosphotransferase, EC 2.7.4.6
   H(+) + ATP + IDP <=> ITP(3-) + ADP  (intracellular)
   Genes: ECENHK_16445

89. guanosine 3'-diphosphate 5'-triphosphate 5'-phosphohydrolase, EC 3.6.1.11, 3.6.1.40
   2 H(+) + guanosine 3',5'-bis(diphosphate) + phosphate <=> H(+) + guanosine 3'-diphosphate 5'-triphosphate + H2O  (intracellular)
   Genes: ECENHK_16275 or ECENHK_21445

90. ATP:GTP 3'-diphosphotransferase, EC 2.7.6.5
   H(+) + AMP + guanosine 3'-diphosphate 5'-triphosphate <=> ATP + GTP  (intracellular)
   Genes: ECENHK_17815

91. P1,P4-bis(5'-adenosyl)-tetraphosphate nucleotidebisphosphohydrolase, EC 3.6.1.41
   2 H(+) + 2 ADP <=> P(1),P(4)-bis(5'-adenosyl) tetraphosphate(4-) + H2O  (intracellular)
   Genes: ECENHK_03615

92. 2',3'-Cyclic GMP 3'-nucleotidohydrolase, EC 3.1.4.16
   H2O + 2',3'-cyclic GMP <=> H(+) + 3'-GMP  (intracellular)
   Genes: ECENHK_02255

93. 2',3'-Cyclic AMP 3'-nucleotidohydrolase, EC 3.1.4.16
   H2O + 2',3'-cyclic AMP <=> H(+) + 3'-AMP  (intracellular)
   Genes: ECENHK_02255

94. ATP phosphohydrolase, EC 3.6.3.6
   H2O + ATP <=> H(+) + ADP + phosphate  (intracellular)
   Genes: ECENHK_17810

95. ATP:dIDP phosphotransferase, EC 2.7.4.6
   dIDP + ATP <=> dITP + ADP  (intracellular)
   Genes: ECENHK_16445

96. ATP:adenosine 5'-phosphotransferase, EC 2.7.1.20, 2.7.1.74
   H(+) + AMP + ADP <=> adenosine + ATP  (intracellular)
   Genes: ECENHK_03290 or ECENHK_05400 or ECENHK_15495 or ECENHK_17700

97. Adenosine 5'-monophosphate phosphohydrolase, EC 3.1.3.1, 3.1.3.2, 3.1.3.31, 3.1.3.5, 3.1.3.6, 3.6.1.11, 3.6.1.5, 3.6.1.9
   adenosine + phosphate <=> AMP + H2O  (intracellular)
   Genes: ECENHK_03290 or ECENHK_05400 or ECENHK_15495 or ECENHK_17700

98. Adenosine:phosphate alpha-D-ribosyltransferase, EC 2.4.2.1, 2.4.2.28
   adenosine + phosphate <=> adenine + alpha-D-ribose 1-phosphate(2-)  (intracellular)
   Genes: ECENHK_03345

99. Adenosine ribohydrolase, EC 3.2.2.1, 3.2.2.7, 3.2.2.8
   H2O + adenosine <=> adenine + beta-D-ribose  (intracellular)
   Genes: ECENHK_03345

Genes: ECENHK_09430, ECENHK_13645, ECENHK_16445, ECENHK_09285, ECENHK_13005, ECENHK_03340, ECENHK_06500, ECENHK_15295, ECENHK_15300, ECENHK_17325, ECENHK_17330, ECENHK_15640, ECENHK_01255, ECENHK_13620, ECENHK_16265, ECENHK_01260, ECENHK_16260, ECENHK_08770, ECENHK_16175, ECENHK_19545, ECENHK_21340, ECENHK_00640, ECENHK_01165, ECENHK_01170, ECENHK_20180, ECENHK_02470, ECENHK_00245, ECENHK_03280, ECENHK_04370, ECENHK_04500, ECENHK_05355, ECENHK_06355, ECENHK_08600, ECENHK_13595, ECENHK_19785, ECENHK_22005, ECENHK_05375, ECENHK_02095, ECENHK_03290, ECENHK_05400, ECENHK_15495, ECENHK_17700, ECENHK_05350, ECENHK_09700, ECENHK_03345, ECENHK_14440, ECENHK_15990, ECENHK_05385, ECENHK_03915, ECENHK_16375, ECENHK_16370, ECENHK_04065, ECENHK_04610, ECENHK_00645, ECENHK_08010, ECENHK_08030, ECENHK_19045, ECENHK_19050, ECENHK_19055, ECENHK_08025, ECENHK_00525, ECENHK_08005, ECENHK_16275, ECENHK_21445, ECENHK_17815, ECENHK_03615, ECENHK_17735, ECENHK_17740, ECENHK_17730, ECENHK_02260, ECENHK_16620, ECENHK_17810, ECENHK_18600, ECENHK_02255, ECENHK_04255, ECENHK_18945, ECENHK_20675, ECENHK_02560, ECENHK_17245, ECENHK_05480, ECENHK_05485, ECENHK_08000, ECENHK_07995

Subsystem: Purine metabolism